Model Exported from COBRA Toolbox (emilpaulitz/PCM): lysine synthesis
Organism: an organism or community that the file does not name
3 reactions and 4 genes.

1. Tetrahydrodipicolinate synthase (DHDPS_h), EC 4.3.3.7
   Pyruvate + Aspartate 4-semialdehyde -> H2O, water + H+, proton + (2S,4S)-4-Hydroxy-2,3,4,5-tetrahydrodipicolinate  (chloroplast)
   Genes: ATAre_1_2G43580

2. DAP aminotransferase (DAPAT_h), EC 2.6.1.83
   H2O, water + Glutamate + H+, proton + 2,3,4,5-Tetrahydrodipicolinate -> alpha-Ketoglutarate, 2-Oxoglutarate + Diaminopimelate  (chloroplast)
   Genes: ATAre_1_4G40320

3. DAP decarboxylase (DAPDC_h), EC 4.1.1.20
   H+, proton + meso-Diaminopimelate -> CO2, carbon dioxide + Lysine  (chloroplast)
   Genes: ATAre_1_3G23350 or ATAre_1_5G20020